Glycerophospholipid metabolism in Lactobacillus taiwanensis
Subsystem of Lactobacillus taiwanensis strain 103q (Tjmoutinho/Lactobacillus), a genome-scale metabolic model of Lactobacillus taiwanensis. It holds 8 reactions and 7 genes.
The model file names no subsystems; reactions are grouped by the subsystem or pathway that their identifiers have in BiGG, VMH, KEGG or MetaCyc, so a group may be only a fragment of its pathway.

reaction | equation | compartment | EC | gene rule | PMID
sn-Glycero-3-phosphocholine glycerophosphohydrolase | H2O + Glycerophosphocholine => H+ + Glycerol-3-phosphate + Choline | cytosol | 3.1.4.2, 3.1.4.46 | 508451_._25_._peg_._1687 or 508451_._25_._peg_._1760 | -
sn-Glycerol-3-phosphate:NADP+ 2-oxidoreductase | NADP + Glycerol-3-phosphate <=> NADPH + H+ + Glycerone-phosphate | cytosol | 1.1.1.94 | 508451_._25_._peg_._891 or 508451_._25_._peg_._891 | -
sn-Glycerol-3-phosphate:NAD+ 2-oxidoreductase | NAD + Glycerol-3-phosphate <=> NADH + H+ + Glycerone-phosphate | cytosol | 1.1.1.8, 1.1.1.94 | 508451_._25_._peg_._891 or 508451_._25_._peg_._891 | -
sn-Glycero-3-phosphoethanolamine glycerophosphohydrolase | H2O + Glycerophosphoethanolamine <=> H+ + Glycerol-3-phosphate + Aminoethanol | cytosol | 3.1.4.2, 3.1.4.46 | 508451_._25_._peg_._1687 or 508451_._25_._peg_._1760 | -
CTP:sn-glycerol-3-phosphate cytidylyltransferase | CTP + Glycerol-3-phosphate <=> PPi + CDPglycerol | cytosol | 2.7.7.39 | 508451_._25_._peg_._775 | -
ethanolamine ammonia-lyase (acetaldehyde-forming) | Aminoethanol <=> NH3 + Acetaldehyde | cytosol | 4.3.1.7 | 508451_._25_._peg_._1333 | -
ATP:choline phosphotransferase | ATP + Choline <=> ADP + H+ + Phosphocholine | cytosol | 2.7.1.32 | 508451_._25_._peg_._351 | -
CTP:ethanolamine-phosphate cytidylyltransferase | CTP + Phosphoethanolamine <=> PPi + CDPethanolamine | cytosol | 2.7.7.14 | 508451_._25_._peg_._969 | -

Genes: 508451_._25_._peg_._1333, 508451_._25_._peg_._891, 508451_._25_._peg_._1687, 508451_._25_._peg_._1760, 508451_._25_._peg_._969, 508451_._25_._peg_._351, 508451_._25_._peg_._775